ATLASmodel_new (apachecolab/GEM-Generation-Pipeline): Reactions with no subsystem (part 359 of 453)
Organism: an organism or community that the file does not name
133845 reactions.

104448. R102544
   6-Phospho-2-dehydro-D-gluconate + Sorbose <=> Sorbose 1-phosphate + 2-Dehydro-D-galactonate

104449. R102787
   Dihydrostreptomycin 6-phosphate + Sorbose <=> Dihydrostreptomycin + Sorbose 1-phosphate

104450. R103140
   Guanosine 3',5'-bis(diphosphate) + Sorbose 1-phosphate <=> Sorbose + Guanosine 3'-diphosphate 5'-triphosphate

104451. R103297
   alpha-D-Glucose 1,6-bisphosphate + Sorbose <=> D-Glucose 6-phosphate + Sorbose 1-phosphate

104452. R103621
   1D-myo-Inositol 1,3,4-trisphosphate + Sorbose <=> Sorbose 1-phosphate + D-myo-Inositol 1,3-bisphosphate

104453. R103958
   2-Acetyl-1-alkyl-sn-glycero-3-phosphate + Sorbose <=> Sorbose 1-phosphate + 1-Alkyl-2-acetyl-sn-glycerol

104454. R104067
   3'-Deoxydihydrostreptomycin 6-phosphate + Sorbose <=> Sorbose 1-phosphate + 3'-Deoxydihydrostreptomycin

104455. R104199
   3'-Deoxydihydrostreptomycin 6-phosphate + Sorbose 1-phosphate <=> Sorbose + 3'-Deoxydihydrostreptomycin 3'alpha,6-bisphosphate

104456. R104325
   1D-myo-Inositol 1,3,4,5-tetrakisphosphate + Sorbose <=> 1D-myo-Inositol 1,3,4-trisphosphate + Sorbose 1-phosphate

104457. R103618
   1D-myo-Inositol 1,3,4-trisphosphate + Salicin <=> D-myo-Inositol 1,3-bisphosphate + Salicin 6-phosphate

104458. R103624
   1D-myo-Inositol 1,3,4-trisphosphate + 1-Alkyl-sn-glycerol <=> 1-Alkyl-sn-glycero-3-phosphate + D-myo-Inositol 1,3-bisphosphate

104459. R98852
   Dihydrostreptomycin + 1-Alkyl-sn-glycero-3-phosphate <=> 1-Alkyl-sn-glycerol + Dihydrostreptomycin 3'alpha-phosphate

104460. R99069
   Polyprenyl phosphate + 1-Alkyl-sn-glycero-3-phosphate <=> Geranyl diphosphate + 1-Alkyl-sn-glycerol

104461. R99348
   Thiamin monophosphate + 1-Alkyl-sn-glycero-3-phosphate <=> Thiamin diphosphate + 1-Alkyl-sn-glycerol

104462. R99809
   D-Ribose 5-diphosphate + 1-Alkyl-sn-glycero-3-phosphate <=> 1-Alkyl-sn-glycerol + Ribose triphosphate

104463. R100258
   D-Arabinose 5-phosphate + 1-Alkyl-sn-glycerol <=> 1-Alkyl-sn-glycero-3-phosphate + L-Arabinose

104464. R100433
   Streptidine 6-phosphate + 1-Alkyl-sn-glycerol <=> Streptidine + 1-Alkyl-sn-glycero-3-phosphate

104465. R100768
   Streptomycin 6-phosphate + 1-Alkyl-sn-glycerol <=> Streptomycin + 1-Alkyl-sn-glycero-3-phosphate

104466. R101331
   Orthophosphoric monoester + 1-Alkyl-sn-glycero-3-phosphate <=> 1-Alkyl-sn-glycerol + Monoterpenyl diphosphate

104467. R101919
   Nicotinate D-ribonucleotide + 1-Alkyl-sn-glycerol <=> 1-Alkyl-sn-glycero-3-phosphate + Nicotinate D-ribonucleoside

104468. R102086
   3-Deoxy-D-manno-octulosonate + 1-Alkyl-sn-glycero-3-phosphate <=> 1-Alkyl-sn-glycerol + 3-Deoxy-D-manno-octulosonate 8-phosphate

104469. R102439
   Phytic acid + 1-Alkyl-sn-glycero-3-phosphate <=> 1-Alkyl-sn-glycerol + 1-Diphosinositol pentakisphosphate

104470. R102545
   6-Phospho-2-dehydro-D-gluconate + 1-Alkyl-sn-glycerol <=> 2-Dehydro-D-galactonate + 1-Alkyl-sn-glycero-3-phosphate

104471. R102540
   6-Phospho-2-dehydro-D-gluconate + Geraniol <=> Polyprenyl phosphate + 2-Dehydro-D-galactonate

104472. R102543
   6-Phospho-2-dehydro-D-gluconate + Salicin <=> 2-Dehydro-D-galactonate + Salicin 6-phosphate

104473. R102547
   6-Phospho-2-dehydro-D-gluconate + D-Erythrulose <=> 2-Dehydro-D-galactonate + D-Erythrulose 4-phosphate

104474. R102548
   6-Phospho-2-dehydro-D-gluconate + Sedoheptulose <=> 2-Dehydro-D-galactonate + alpha-D-Sedoheptulopyranose 7-phosphate

104475. R101922
   Nicotinate D-ribonucleotide + Sedoheptulose <=> Nicotinate D-ribonucleoside + alpha-D-Sedoheptulopyranose 7-phosphate

104476. R102015
   3-Deoxy-D-manno-octulosonate + alpha-D-Sedoheptulopyranose 7-phosphate <=> Sedoheptulose + 3-Deoxy-D-manno-octulosonate 8-phosphate

104477. R102354
   Phytic acid + alpha-D-Sedoheptulopyranose 7-phosphate <=> Sedoheptulose + 1-Diphosinositol pentakisphosphate

104478. R102792
   Dihydrostreptomycin 6-phosphate + Sedoheptulose <=> Dihydrostreptomycin + alpha-D-Sedoheptulopyranose 7-phosphate

104479. R103095
   Guanosine 3',5'-bis(diphosphate) + alpha-D-Sedoheptulopyranose 7-phosphate <=> Sedoheptulose + Guanosine 3'-diphosphate 5'-triphosphate

104480. R103302
   alpha-D-Glucose 1,6-bisphosphate + Sedoheptulose <=> D-Glucose 6-phosphate + alpha-D-Sedoheptulopyranose 7-phosphate

104481. R103636
   1D-myo-Inositol 1,3,4-trisphosphate + Sedoheptulose <=> D-myo-Inositol 1,3-bisphosphate + alpha-D-Sedoheptulopyranose 7-phosphate

104482. R103637
   1D-myo-Inositol 1,3,4-trisphosphate + Sedoheptulose <=> D-myo-Inositol 3,4-bisphosphate + alpha-D-Sedoheptulopyranose 7-phosphate

104483. R103961
   2-Acetyl-1-alkyl-sn-glycero-3-phosphate + Sedoheptulose <=> 1-Alkyl-2-acetyl-sn-glycerol + alpha-D-Sedoheptulopyranose 7-phosphate

104484. R104072
   3'-Deoxydihydrostreptomycin 6-phosphate + Sedoheptulose <=> 3'-Deoxydihydrostreptomycin + alpha-D-Sedoheptulopyranose 7-phosphate

104485. R104171
   3'-Deoxydihydrostreptomycin 6-phosphate + alpha-D-Sedoheptulopyranose 7-phosphate <=> Sedoheptulose + 3'-Deoxydihydrostreptomycin 3'alpha,6-bisphosphate

104486. R104330
   1D-myo-Inositol 1,3,4,5-tetrakisphosphate + Sedoheptulose <=> 1D-myo-Inositol 1,3,4-trisphosphate + alpha-D-Sedoheptulopyranose 7-phosphate

104487. R103625
   1D-myo-Inositol 1,3,4-trisphosphate + 1-Alkyl-sn-glycerol <=> 1-Alkyl-sn-glycero-3-phosphate + D-myo-Inositol 3,4-bisphosphate

104488. R102788
   Dihydrostreptomycin 6-phosphate + 1-Alkyl-sn-glycerol <=> Dihydrostreptomycin + 1-Alkyl-sn-glycero-3-phosphate

104489. R103177
   Guanosine 3',5'-bis(diphosphate) + 1-Alkyl-sn-glycero-3-phosphate <=> 1-Alkyl-sn-glycerol + Guanosine 3'-diphosphate 5'-triphosphate

104490. R103298
   alpha-D-Glucose 1,6-bisphosphate + 1-Alkyl-sn-glycerol <=> D-Glucose 6-phosphate + 1-Alkyl-sn-glycero-3-phosphate

104491. R104068
   3'-Deoxydihydrostreptomycin 6-phosphate + 1-Alkyl-sn-glycerol <=> 3'-Deoxydihydrostreptomycin + 1-Alkyl-sn-glycero-3-phosphate

104492. R100673
   (2E,6E)-Farnesol + 3'-Deoxydihydrostreptomycin 3''-phosphate <=> 3'-Deoxydihydrostreptomycin + trans,trans-Farnesyl phosphate

104493. R100672
   (2E,6E)-Farnesol + 3'-Deoxydihydrostreptomycin 6,3''-bis-phosphate <=> 3'-Deoxydihydrostreptomycin 3''-phosphate + trans,trans-Farnesyl phosphate

104494. R100675
   (2E,6E)-Farnesol + 1-(5'-Phosphoribosyl)-5-amino-4-imidazolecarboxamide <=> Acadesine + trans,trans-Farnesyl phosphate

104495. R100676
   (2E,6E)-Farnesol + alpha-D-Galactosyl-(1,1')-sn-glycerol 3-phosphate <=> 3-beta-D-Galactosyl-sn-glycerol + trans,trans-Farnesyl phosphate

104496. R100678
   (2E,6E)-Farnesol + N1-(5-Phospho-alpha-D-ribosyl)-5,6-dimethylbenzimidazole <=> alpha-Ribazole + trans,trans-Farnesyl phosphate

104497. R100681
   (2E,6E)-Farnesol + 2-Acyl-1-alkyl-sn-glycero-3-phosphate <=> 1-Alkyl-2-acylglycerol + trans,trans-Farnesyl phosphate

104498. R100682
   (2E,6E)-Farnesol + Purine mononucleotide <=> Nebularine + trans,trans-Farnesyl phosphate

104499. R94161
   N-Acyl-D-mannosamine + Purine mononucleotide <=> N-Acyl-D-mannosamine 6-phosphate + Nebularine

104500. R95219
   2-Deoxy-D-ribose 1-phosphate + Purine mononucleotide <=> Nebularine + D-Ribose 1-diphosphate

104501. R95220
   2-Deoxy-D-ribose 1-phosphate + Purine mononucleotide <=> Nebularine + 2-Deoxy-D-ribose 1,5-bisphosphate

104502. R95874
   alpha,alpha'-Trehalose 6-phosphate + Nebularine <=> alpha,alpha-Trehalose + Purine mononucleotide

104503. R96264
   dCDP + Purine mononucleotide <=> dCTP + Nebularine

104504. R96885
   Sphinganine + Purine mononucleotide <=> Sphinganine 1-phosphate + Nebularine

104505. R97677
   L-Histidinol + Purine mononucleotide <=> L-Histidinol phosphate + Nebularine

104506. R97835
   L-Rhamnulose + Purine mononucleotide <=> L-Fuculose 1-phosphate + Nebularine

104507. R98019
   Pantothenate + Purine mononucleotide <=> Nebularine + D-4'-Phosphopantothenate

104508. R98454
   Adenosine 2'-phosphate + Purine mononucleotide <=> Nebularine + Adenosine 2',5'-bisphosphate

104509. R98693
   Reduced riboflavin + Purine mononucleotide <=> Nebularine + Reduced FMN|FMNH2|

104510. R98877
   Dihydrostreptomycin + Purine mononucleotide <=> Nebularine + Dihydrostreptomycin 3'alpha-phosphate

104511. R99102
   Polyprenyl phosphate + Purine mononucleotide <=> Geranyl diphosphate + Nebularine

104512. R99376
   Thiamin monophosphate + Purine mononucleotide <=> Thiamin diphosphate + Nebularine

104513. R99834
   D-Ribose 5-diphosphate + Purine mononucleotide <=> Nebularine + Ribose triphosphate

104514. R100264
   D-Arabinose 5-phosphate + Nebularine <=> Purine mononucleotide + L-Arabinose

104515. R100440
   Streptidine 6-phosphate + Nebularine <=> Streptidine + Purine mononucleotide

104516. R100775
   Streptomycin 6-phosphate + Nebularine <=> Streptomycin + Purine mononucleotide

104517. R98422
   Adenosine 2'-phosphate + Streptomycin 3''-phosphate <=> Streptomycin + Adenosine 2',5'-bisphosphate

104518. R96832
   Sphinganine + Adenosine 2',5'-bisphosphate <=> Adenosine 2'-phosphate + Sphinganine 1-phosphate

104519. R97650
   L-Histidinol + Adenosine 2',5'-bisphosphate <=> Adenosine 2'-phosphate + L-Histidinol phosphate

104520. R97808
   L-Rhamnulose + Adenosine 2',5'-bisphosphate <=> Adenosine 2'-phosphate + L-Fuculose 1-phosphate

104521. R97990
   Pantothenate + Adenosine 2',5'-bisphosphate <=> Adenosine 2'-phosphate + D-4'-Phosphopantothenate

104522. R97986
   Pantothenate + alpha-D-Glucose 3-phosphate <=> D-Glucose + D-4'-Phosphopantothenate

104523. R97987
   Pantothenate + 2-Deoxystreptamine phospahte <=> 2-Deoxystreptamine + D-4'-Phosphopantothenate

104524. R97046
   Tropomyosin + 2'-Deamino-2'-hydroxyparomamine <=> 2-Deoxystreptamine + O-D-Mannosylprotein

104525. R97412
   Prunasin + 2'-Deamino-2'-hydroxyparomamine <=> 2-Deoxystreptamine + Amygdalin

104526. R97648
   L-Histidinol + 2-Deoxystreptamine phospahte <=> L-Histidinol phosphate + 2-Deoxystreptamine

104527. R97655
   L-Histidinol + 2-Deoxystreptamine 4-phosphate <=> L-Histidinol phosphate + 2-Deoxystreptamine

104528. R97806
   L-Rhamnulose + 2-Deoxystreptamine phospahte <=> L-Fuculose 1-phosphate + 2-Deoxystreptamine

104529. R97813
   L-Rhamnulose + 2-Deoxystreptamine 4-phosphate <=> L-Fuculose 1-phosphate + 2-Deoxystreptamine

104530. R97996
   Pantothenate + 2-Deoxystreptamine 4-phosphate <=> 2-Deoxystreptamine + D-4'-Phosphopantothenate

104531. R98115
   Deoxycytidine + 2-Deoxystreptamine phospahte <=> dCMP + 2-Deoxystreptamine

104532. R98118
   Deoxycytidine + 2-Deoxystreptamine 4-phosphate <=> dCMP + 2-Deoxystreptamine

104533. R98427
   Adenosine 2'-phosphate + 2-Deoxystreptamine phospahte <=> 2-Deoxystreptamine + Adenosine 2',5'-bisphosphate

104534. R98432
   Adenosine 2'-phosphate + 2-Deoxystreptamine 4-phosphate <=> 2-Deoxystreptamine + Adenosine 2',5'-bisphosphate

104535. R98845
   Dihydrostreptomycin + 2-Deoxystreptamine phospahte <=> 2-Deoxystreptamine + Dihydrostreptomycin 3'alpha-phosphate

104536. R98854
   Dihydrostreptomycin + 2-Deoxystreptamine 4-phosphate <=> 2-Deoxystreptamine + Dihydrostreptomycin 3'alpha-phosphate

104537. R99060
   Polyprenyl phosphate + 2-Deoxystreptamine phospahte <=> Geranyl diphosphate + 2-Deoxystreptamine

104538. R99071
   Polyprenyl phosphate + 2-Deoxystreptamine 4-phosphate <=> Geranyl diphosphate + 2-Deoxystreptamine

104539. R99341
   Thiamin monophosphate + 2-Deoxystreptamine phospahte <=> Thiamin diphosphate + 2-Deoxystreptamine

104540. R99350
   Thiamin monophosphate + 2-Deoxystreptamine 4-phosphate <=> Thiamin diphosphate + 2-Deoxystreptamine

104541. R99504
   alpha,alpha-Trehalose + 2-Deoxystreptamine phospahte <=> alpha,alpha'-Trehalose 6-phosphate + 2-Deoxystreptamine

104542. R99507
   alpha,alpha-Trehalose + 2-Deoxystreptamine 4-phosphate <=> alpha,alpha'-Trehalose 6-phosphate + 2-Deoxystreptamine

104543. R99629
   D-Fructose 1-phosphate + 2-Deoxystreptamine phospahte <=> D-Fructose 1,6-bisphosphate + 2-Deoxystreptamine

104544. R99632
   D-Fructose 1-phosphate + 2-Deoxystreptamine 4-phosphate <=> D-Fructose 1,6-bisphosphate + 2-Deoxystreptamine

104545. R99802
   D-Ribose 5-diphosphate + 2-Deoxystreptamine phospahte <=> 2-Deoxystreptamine + Ribose triphosphate

104546. R99811
   D-Ribose 5-diphosphate + 2-Deoxystreptamine 4-phosphate <=> 2-Deoxystreptamine + Ribose triphosphate

104547. R101324
   Orthophosphoric monoester + 2-Deoxystreptamine phospahte <=> 2-Deoxystreptamine + Monoterpenyl diphosphate

104548. R101333
   Orthophosphoric monoester + 2-Deoxystreptamine 4-phosphate <=> 2-Deoxystreptamine + Monoterpenyl diphosphate

104549. R102082
   3-Deoxy-D-manno-octulosonate + 2-Deoxystreptamine phospahte <=> 2-Deoxystreptamine + 3-Deoxy-D-manno-octulosonate 8-phosphate

104550. R102088
   3-Deoxy-D-manno-octulosonate + 2-Deoxystreptamine 4-phosphate <=> 2-Deoxystreptamine + 3-Deoxy-D-manno-octulosonate 8-phosphate

104551. R102432
   Phytic acid + 2-Deoxystreptamine phospahte <=> 2-Deoxystreptamine + 1-Diphosinositol pentakisphosphate

104552. R102441
   Phytic acid + 2-Deoxystreptamine 4-phosphate <=> 2-Deoxystreptamine + 1-Diphosinositol pentakisphosphate

104553. R103170
   Guanosine 3',5'-bis(diphosphate) + 2-Deoxystreptamine phospahte <=> 2-Deoxystreptamine + Guanosine 3'-diphosphate 5'-triphosphate

104554. R103179
   Guanosine 3',5'-bis(diphosphate) + 2-Deoxystreptamine 4-phosphate <=> 2-Deoxystreptamine + Guanosine 3'-diphosphate 5'-triphosphate

104555. R104228
   3'-Deoxydihydrostreptomycin 6-phosphate + 2-Deoxystreptamine phospahte <=> 2-Deoxystreptamine + 3'-Deoxydihydrostreptomycin 3'alpha,6-bisphosphate

104556. R104234
   3'-Deoxydihydrostreptomycin 6-phosphate + 2-Deoxystreptamine 4-phosphate <=> 2-Deoxystreptamine + 3'-Deoxydihydrostreptomycin 3'alpha,6-bisphosphate

104557. R104638
   4-Amino-5-hydroxymethyl-2-methylpyrimidine + 2-Deoxystreptamine phospahte <=> 2-Deoxystreptamine + 4-Amino-2-methyl-5-phosphomethylpyrimidine

104558. R104647
   4-Amino-5-hydroxymethyl-2-methylpyrimidine + 2-Deoxystreptamine 4-phosphate <=> 2-Deoxystreptamine + 4-Amino-2-methyl-5-phosphomethylpyrimidine

104559. R105593
   N-Acetyl-beta-D-glucosaminyl-(1->3)-N-acetyl-D-galactosaminyl-R + 2'-N-Acetylparomamine <=> 2-Deoxystreptamine + N-Acetyl-beta-D-glucosaminyl-(1->6)-[N-acetyl-beta-D-glucosaminyl-(1->3)]-N-acetyl-alpha-D-galactosaminyl-R

104560. R105759
   XDP + 2-Deoxystreptamine phospahte <=> XTP + 2-Deoxystreptamine

104561. R105768
   XDP + 2-Deoxystreptamine 4-phosphate <=> XTP + 2-Deoxystreptamine

104562. R105932
   dIDP + 2-Deoxystreptamine phospahte <=> dITP + 2-Deoxystreptamine

104563. R105883
   dIDP + (Glycerophosphate)n <=> dITP + Glycerophosphoglycerol

104564. R105884
   dIDP + 3'-Ribonucleotide <=> Nucleoside + dITP

104565. R105885
   dIDP + Reduced FMN|FMNH2| <=> Reduced riboflavin + dITP

104566. R105886
   dIDP + 5-Amino-6-(5'-phospho-D-ribitylamino)uracil <=> dITP + 5-Amino-6-(1-D-ribitylamino)uracil

104567. R105887
   dIDP + Dihydrostreptomycin 6,3''-bis-phosphate <=> Dihydrostreptomycin 6-phosphate + dITP

104568. R97766
   L-Rhamnulose + Dihydrostreptomycin 6,3''-bis-phosphate <=> L-Fuculose 1-phosphate + Dihydrostreptomycin 6-phosphate

104569. R98364
   Adenosine 2'-phosphate + Dihydrostreptomycin 6-phosphate <=> Dihydrostreptomycin + Adenosine 2',5'-bisphosphate

104570. R97649
   L-Histidinol + Adenosine 2',5'-bisphosphate <=> AMP + L-Histidinol phosphate

104571. R87845
   Thiamine + L-Histidinol phosphate <=> L-Histidinol + Thiamin monophosphate

104572. R89117
   (R)-Mevalonate + L-Histidinol phosphate <=> L-Histidinol + (R)-5-Phosphomevalonate

104573. R95850
   alpha,alpha'-Trehalose 6-phosphate + L-Histidinol <=> alpha,alpha-Trehalose + L-Histidinol phosphate

104574. R89156
   (R)-Mevalonate + alpha,alpha'-Trehalose 6-phosphate <=> alpha,alpha-Trehalose + (R)-5-Phosphomevalonate

104575. R90985
   Raffinose + 1-alpha-D-{(1,4)-alpha-D-Glucosyl}(n-1)-alpha-D-glucopyranoside <=> alpha,alpha-Trehalose + Lychnose

104576. R90796
   Raffinose + 2-O-[2-O-(alpha-D-Mannopyranosyl)-alpha-D-glucopyranosyl]-3-phospho-D-glycerate <=> Lychnose + 2-(alpha-D-Mannosyl)-3-phosphoglycerate

104577. R90802
   Raffinose + Convalloside <=> Lychnose + Convallatoxin

104578. R90868
   Raffinose + Thevetin A <=> Lychnose + Boivinide A

104579. R95797
   alpha,alpha'-Trehalose 6-phosphate + Boivinide A <=> D-Glucose 6-phosphate + Thevetin A

104580. R96778
   Sphinganine + Thevetin A <=> D-Glucosyldihydrosphingosine + Boivinide A

104581. R97129
   Tropomyosin + Thevetin A <=> O-D-Mannosylprotein + Boivinide A

104582. R97439
   Prunasin + Thevetin A <=> Amygdalin + Boivinide A

104583. R99010
   Polyprenyl phosphate + Thevetin A <=> Polyprenylphosphate-glucose + Boivinide A

104584. R99407
   alpha,alpha-Trehalose + Boivinide A <=> D-Glucose + Thevetin A

104585. R96448
   1-Hexadecanol + 3-beta-D-Galactosyl-sn-glycerol <=> D-Glucose + 1-O-Hexadecyl-sn-glycerol

104586. R101203
   Orthophosphoric monoester + 1-O-Hexadecyl-sn-glycerol <=> 1-Hexadecanol + Glycerophosphodiester

104587. R101355
   Orthophosphoric monoester + 3-beta-D-Galactosyl-sn-glycerol <=> D-Glucose + Glycerophosphodiester

104588. R126969
   H2O + Lysophospholipid <=> Carboxylate + Glycerophosphodiester

104589. R127609
   H2O + Glycerophosphodiester <=> Glycerol + Orthophosphoric monoester

104590. R101221
   Orthophosphoric monoester + Diacylglycerylhomoserine <=> L-Homoserine + Phospholipid

104591. R100002
   O-Phospho-L-homoserine + N-((R)-Pantothenoyl)-L-cysteine <=> L-Homoserine + (R)-4'-Phosphopantothenoyl-L-cysteine

104592. R100003
   O-Phospho-L-homoserine + 2-Carboxy-D-arabinitol <=> L-Homoserine + 2-Carboxy-D-arabinitol 1-phosphate

104593. R100006
   O-Phospho-L-homoserine + Decaprenol phosphate <=> L-Homoserine + di-trans,poly-cis-Decaprenyl diphosphate

104594. R100008
   O-Phospho-L-homoserine + Deoxy-5-methylcytidylate <=> L-Homoserine + 5-Methyldeoxycytidine diphosphate

104595. R100009
   O-Phospho-L-homoserine + Deoxynucleoside diphosphate <=> L-Homoserine + Deoxynucleoside triphosphate

104596. R100010
   O-Phospho-L-homoserine + 5-Hydroxymethyldeoxycytidylate <=> L-Homoserine + 2'-Deoxy-5-hydroxymethylcytidine-5'-diphosphate

104597. R100012
   O-Phospho-L-homoserine + 5-(2-Hydroxyethyl)-4-methylthiazole <=> L-Homoserine + 4-Methyl-5-(2-phosphoethyl)thiazole

104598. R100013
   O-Phospho-L-homoserine + 4-Amino-2-methyl-5-phosphomethylpyrimidine <=> L-Homoserine + 2-Methyl-4-amino-5-hydroxymethylpyrimidine diphosphate

104599. R100016
   O-Phospho-L-homoserine + Calcium gluconate <=> D-Gluconic acid + L-Homoserine + 6-Phospho-D-gluconate

104600. R95574
   Deoxynucleoside 3'-phosphate + Copper gluconate <=> D-Gluconic acid + 6-Phospho-D-gluconate + Deoxynucleoside

104601. R95570
   Deoxynucleoside 3'-phosphate + 5-Fluorodeoxyuridine <=> Deoxynucleoside + 5-Fluorodeoxyuridine monophosphate

104602. R95571
   Deoxynucleoside 3'-phosphate + (4S)-4,5-Dihydroxypentan-2,3-dione <=> Deoxynucleoside + (4S)-4-Hydroxy-5-phosphonooxypentane-2,3-dione

104603. R94907
   beta-D-Fructose 2,6-bisphosphate + (4S)-4,5-Dihydroxypentan-2,3-dione <=> beta-D-Fructose 2-phosphate + (4S)-4-Hydroxy-5-phosphonooxypentane-2,3-dione

104604. R95949
   alpha,alpha'-Trehalose 6-phosphate + (4S)-4,5-Dihydroxypentan-2,3-dione <=> alpha,alpha-Trehalose + (4S)-4-Hydroxy-5-phosphonooxypentane-2,3-dione

104605. R96722
   Sphinganine + (4S)-4-Hydroxy-5-phosphonooxypentane-2,3-dione <=> Sphinganine 1-phosphate + (4S)-4,5-Dihydroxypentan-2,3-dione

104606. R97570
   L-Histidinol + (4S)-4-Hydroxy-5-phosphonooxypentane-2,3-dione <=> L-Histidinol phosphate + (4S)-4,5-Dihydroxypentan-2,3-dione

104607. R97729
   L-Rhamnulose + (4S)-4-Hydroxy-5-phosphonooxypentane-2,3-dione <=> L-Fuculose 1-phosphate + (4S)-4,5-Dihydroxypentan-2,3-dione

104608. R98320
   Adenosine 2'-phosphate + (4S)-4,5-Dihydroxypentan-2,3-dione <=> Adenosine + (4S)-4-Hydroxy-5-phosphonooxypentane-2,3-dione

104609. R98351
   Adenosine 2'-phosphate + (4S)-4-Hydroxy-5-phosphonooxypentane-2,3-dione <=> Adenosine 2',5'-bisphosphate + (4S)-4,5-Dihydroxypentan-2,3-dione

104610. R97807
   L-Rhamnulose + Adenosine 2',5'-bisphosphate <=> AMP + L-Fuculose 1-phosphate

104611. R87844
   Thiamine + L-Fuculose 1-phosphate <=> L-Rhamnulose + Thiamin monophosphate

104612. R89116
   (R)-Mevalonate + L-Fuculose 1-phosphate <=> L-Rhamnulose + (R)-5-Phosphomevalonate

104613. R95851
   alpha,alpha'-Trehalose 6-phosphate + L-Rhamnulose <=> alpha,alpha-Trehalose + L-Fuculose 1-phosphate

104614. R95796
   alpha,alpha'-Trehalose 6-phosphate + di-trans,poly-cis-Undecaprenol <=> all-trans-Undecaprenyl phosphate + alpha,alpha-Trehalose

104615. R94364
   D-Mannitol 1-phosphate + di-trans,poly-cis-Undecaprenol <=> all-trans-Undecaprenyl phosphate + Mannitol

104616. R95725
   N-Acyl-D-mannosamine 6-phosphate + di-trans,poly-cis-Undecaprenol <=> all-trans-Undecaprenyl phosphate + N-Acyl-D-mannosamine

104617. R98502
   O-Phospho-L-serine + di-trans,poly-cis-Undecaprenol <=> L-Serine + all-trans-Undecaprenyl phosphate

104618. R99151
   D-Ribitol 5-phosphate + di-trans,poly-cis-Undecaprenol <=> all-trans-Undecaprenyl phosphate + Xylitol

104619. R99868
   L-Fuculose 1-phosphate + di-trans,poly-cis-Undecaprenol <=> all-trans-Undecaprenyl phosphate + L-Rhamnulose

104620. R99923
   L-Histidinol phosphate + di-trans,poly-cis-Undecaprenol <=> all-trans-Undecaprenyl phosphate + L-Histidinol

104621. R100222
   D-Arabinose 5-phosphate + di-trans,poly-cis-Undecaprenol <=> all-trans-Undecaprenyl phosphate + L-Arabinose

104622. R100332
   Sphinganine 1-phosphate + di-trans,poly-cis-Undecaprenol <=> all-trans-Undecaprenyl phosphate + Sphinganine

104623. R100394
   Streptidine 6-phosphate + di-trans,poly-cis-Undecaprenol <=> all-trans-Undecaprenyl phosphate + Streptidine

104624. R100730
   Streptomycin 6-phosphate + di-trans,poly-cis-Undecaprenol <=> all-trans-Undecaprenyl phosphate + Streptomycin

104625. R100865
   D-Ribose 1,5-bisphosphate + di-trans,poly-cis-Undecaprenol <=> all-trans-Undecaprenyl phosphate + alpha-D-Ribose 1-phosphate

104626. R101409
   2,3-Bisphospho-D-glycerate + di-trans,poly-cis-Undecaprenol <=> all-trans-Undecaprenyl phosphate + 2-Phospho-D-glycerate

104627. R102154
   N-Acylneuraminate 9-phosphate + di-trans,poly-cis-Undecaprenol <=> all-trans-Undecaprenyl phosphate + N-Acylneuraminate

104628. R102754
   Dihydrostreptomycin 6-phosphate + di-trans,poly-cis-Undecaprenol <=> all-trans-Undecaprenyl phosphate + Dihydrostreptomycin

104629. R103249
   alpha-D-Glucose 1,6-bisphosphate + di-trans,poly-cis-Undecaprenol <=> D-Glucose 6-phosphate + all-trans-Undecaprenyl phosphate

104630. R103445
   D-Glucono-1,5-lactone 6-phosphate + di-trans,poly-cis-Undecaprenol <=> D-Glucono-1,5-lactone + all-trans-Undecaprenyl phosphate

104631. R101269
   Orthophosphoric monoester + D-Glucono-1,5-lactone 6-phosphate <=> D-Glucono-1,5-lactone + Monoterpenyl diphosphate

104632. R102380
   Phytic acid + D-Glucono-1,5-lactone 6-phosphate <=> D-Glucono-1,5-lactone + 1-Diphosinositol pentakisphosphate

104633. R103118
   Guanosine 3',5'-bis(diphosphate) + D-Glucono-1,5-lactone 6-phosphate <=> D-Glucono-1,5-lactone + Guanosine 3'-diphosphate 5'-triphosphate

104634. R103449
   D-Glucono-1,5-lactone 6-phosphate + trans,trans-Farnesyl phosphate <=> D-Glucono-1,5-lactone + trans,trans-Farnesyl diphosphate

104635. R103453
   D-Glucono-1,5-lactone 6-phosphate + XDP <=> D-Glucono-1,5-lactone + XTP

104636. R103455
   D-Glucono-1,5-lactone 6-phosphate + dUDP <=> D-Glucono-1,5-lactone + dUTP

104637. R103457
   D-Glucono-1,5-lactone 6-phosphate + 4-Amino-5-hydroxymethyl-2-methylpyrimidine <=> D-Glucono-1,5-lactone + 4-Amino-2-methyl-5-phosphomethylpyrimidine

104638. R103459
   D-Glucono-1,5-lactone 6-phosphate + Geraniol <=> D-Glucono-1,5-lactone + Polyprenyl phosphate

104639. R103462
   D-Glucono-1,5-lactone 6-phosphate + N-((R)-Pantothenoyl)-L-cysteine <=> D-Glucono-1,5-lactone + (R)-4'-Phosphopantothenoyl-L-cysteine

104640. R103463
   D-Glucono-1,5-lactone 6-phosphate + 2-Carboxy-D-arabinitol <=> D-Glucono-1,5-lactone + 2-Carboxy-D-arabinitol 1-phosphate

104641. R103464
   D-Glucono-1,5-lactone 6-phosphate + 5'-Phosphodinucleotide <=> D-Glucono-1,5-lactone + Oligonucleotide 5'-diphosphate

104642. R102552
   6-Phospho-2-dehydro-D-gluconate + 5'-Phosphodinucleotide <=> 2-Dehydro-D-galactonate + Oligonucleotide 5'-diphosphate

104643. R102797
   Dihydrostreptomycin 6-phosphate + 5'-Phosphodinucleotide <=> Dihydrostreptomycin + Oligonucleotide 5'-diphosphate

104644. R103309
   alpha-D-Glucose 1,6-bisphosphate + 5'-Phosphodinucleotide <=> D-Glucose 6-phosphate + Oligonucleotide 5'-diphosphate

104645. R103651
   1D-myo-Inositol 1,3,4-trisphosphate + 5'-Phosphodinucleotide <=> D-myo-Inositol 1,3-bisphosphate + Oligonucleotide 5'-diphosphate

104646. R103652
   1D-myo-Inositol 1,3,4-trisphosphate + 5'-Phosphodinucleotide <=> D-myo-Inositol 3,4-bisphosphate + Oligonucleotide 5'-diphosphate

104647. R103892
   [Acetyl-CoA carboxylase] phosphate + 5'-Phosphodinucleotide <=> Tropomyosin + Oligonucleotide 5'-diphosphate

104648. R103965
   2-Acetyl-1-alkyl-sn-glycero-3-phosphate + 5'-Phosphodinucleotide <=> 1-Alkyl-2-acetyl-sn-glycerol + Oligonucleotide 5'-diphosphate

104649. R104077
   3'-Deoxydihydrostreptomycin 6-phosphate + 5'-Phosphodinucleotide <=> 3'-Deoxydihydrostreptomycin + Oligonucleotide 5'-diphosphate

104650. R104335
   1D-myo-Inositol 1,3,4,5-tetrakisphosphate + 5'-Phosphodinucleotide <=> 1D-myo-Inositol 1,3,4-trisphosphate + Oligonucleotide 5'-diphosphate

104651. R103627
   1D-myo-Inositol 1,3,4-trisphosphate + D-Erythrulose <=> Erythrulose 1-phosphate + D-myo-Inositol 1,3-bisphosphate

104652. R102789
   Dihydrostreptomycin 6-phosphate + D-Erythrulose <=> Dihydrostreptomycin + Erythrulose 1-phosphate

104653. R103154
   Guanosine 3',5'-bis(diphosphate) + Erythrulose 1-phosphate <=> D-Erythrulose + Guanosine 3'-diphosphate 5'-triphosphate

104654. R102790
   Dihydrostreptomycin 6-phosphate + D-Erythrulose <=> Dihydrostreptomycin + D-Erythrulose 4-phosphate

104655. R103162
   Guanosine 3',5'-bis(diphosphate) + D-Erythrulose 4-phosphate <=> D-Erythrulose + Guanosine 3'-diphosphate 5'-triphosphate

104656. R103299
   alpha-D-Glucose 1,6-bisphosphate + D-Erythrulose <=> D-Glucose 6-phosphate + Erythrulose 1-phosphate

104657. R103628
   1D-myo-Inositol 1,3,4-trisphosphate + D-Erythrulose <=> Erythrulose 1-phosphate + D-myo-Inositol 3,4-bisphosphate

104658. R103959
   2-Acetyl-1-alkyl-sn-glycero-3-phosphate + D-Erythrulose <=> Erythrulose 1-phosphate + 1-Alkyl-2-acetyl-sn-glycerol

104659. R104069
   3'-Deoxydihydrostreptomycin 6-phosphate + D-Erythrulose <=> Erythrulose 1-phosphate + 3'-Deoxydihydrostreptomycin

104660. R104213
   3'-Deoxydihydrostreptomycin 6-phosphate + Erythrulose 1-phosphate <=> D-Erythrulose + 3'-Deoxydihydrostreptomycin 3'alpha,6-bisphosphate

104661. R103300
   alpha-D-Glucose 1,6-bisphosphate + D-Erythrulose <=> D-Glucose 6-phosphate + D-Erythrulose 4-phosphate

104662. R103630
   1D-myo-Inositol 1,3,4-trisphosphate + D-Erythrulose <=> D-Erythrulose 4-phosphate + D-myo-Inositol 1,3-bisphosphate

104663. R103631
   1D-myo-Inositol 1,3,4-trisphosphate + D-Erythrulose <=> D-Erythrulose 4-phosphate + D-myo-Inositol 3,4-bisphosphate

104664. R103960
   2-Acetyl-1-alkyl-sn-glycero-3-phosphate + D-Erythrulose <=> D-Erythrulose 4-phosphate + 1-Alkyl-2-acetyl-sn-glycerol

104665. R104070
   3'-Deoxydihydrostreptomycin 6-phosphate + D-Erythrulose <=> D-Erythrulose 4-phosphate + 3'-Deoxydihydrostreptomycin

104666. R104220
   3'-Deoxydihydrostreptomycin 6-phosphate + D-Erythrulose 4-phosphate <=> D-Erythrulose + 3'-Deoxydihydrostreptomycin 3'alpha,6-bisphosphate

104667. R104327
   1D-myo-Inositol 1,3,4,5-tetrakisphosphate + D-Erythrulose <=> 1D-myo-Inositol 1,3,4-trisphosphate + Erythrulose 1-phosphate

104668. R103633
   1D-myo-Inositol 1,3,4-trisphosphate + Pseudouridine <=> Pseudouridine 5'-phosphate + D-myo-Inositol 1,3-bisphosphate

104669. R101679
   Pseudouridine 5'-phosphate + Valiolone <=> Pseudouridine + 2-epi-5-epi-Valiolone 7-phosphate

104670. R101018
   D-Ribose 1,5-bisphosphate + Valiolone <=> alpha-D-Ribose 1-phosphate + 2-epi-5-epi-Valiolone 7-phosphate

104671. R101557
   2,3-Bisphospho-D-glycerate + Valiolone <=> 3-Phospho-D-glycerate + 2-epi-5-epi-Valiolone 7-phosphate

104672. R101558
   2,3-Bisphospho-D-glycerate + Valiolone <=> 2-Phospho-D-glycerate + 2-epi-5-epi-Valiolone 7-phosphate

104673. R101869
   D-Ribulose 1,5-bisphosphate + Valiolone <=> D-Ribulose 5-phosphate + 2-epi-5-epi-Valiolone 7-phosphate

104674. R101979
   Nicotinate D-ribonucleotide + Valiolone <=> Nicotinate D-ribonucleoside + 2-epi-5-epi-Valiolone 7-phosphate

104675. R102196
   N-Acylneuraminate 9-phosphate + Valiolone <=> N-Acylneuraminate + 2-epi-5-epi-Valiolone 7-phosphate

104676. R102603
   6-Phospho-2-dehydro-D-gluconate + Valiolone <=> 2-Dehydro-D-galactonate + 2-epi-5-epi-Valiolone 7-phosphate

104677. R102859
   Dihydrostreptomycin 6-phosphate + Valiolone <=> Dihydrostreptomycin + 2-epi-5-epi-Valiolone 7-phosphate

104678. R103391
   alpha-D-Glucose 1,6-bisphosphate + Valiolone <=> D-Glucose 6-phosphate + 2-epi-5-epi-Valiolone 7-phosphate

104679. R103484
   D-Glucono-1,5-lactone 6-phosphate + Valiolone <=> D-Glucono-1,5-lactone + 2-epi-5-epi-Valiolone 7-phosphate

104680. R103836
   1D-myo-Inositol 1,3,4-trisphosphate + Valiolone <=> 1D-myo-Inositol 1,4-bisphosphate + 2-epi-5-epi-Valiolone 7-phosphate

104681. R103785
   1D-myo-Inositol 1,3,4-trisphosphate + N-Acetyl-O-demethylpuromycin <=> 1D-myo-Inositol 1,4-bisphosphate + N-Acetyl-O-demethylpuromycin-5'-phosphate

104682. R103788
   1D-myo-Inositol 1,3,4-trisphosphate + 4-Hydroxy-L-threonine <=> 1D-myo-Inositol 1,4-bisphosphate + O-Phospho-4-hydroxy-L-threonine

104683. R103791
   1D-myo-Inositol 1,3,4-trisphosphate + Arbutin <=> 1D-myo-Inositol 1,4-bisphosphate + Arbutin 6-phosphate

104684. R103794
   1D-myo-Inositol 1,3,4-trisphosphate + 2'-Deoxyinosine 5'-phosphate <=> 1D-myo-Inositol 1,4-bisphosphate + dIDP

104685. R103797
   1D-myo-Inositol 1,3,4-trisphosphate + Sedoheptulose 1-phosphate <=> Sedoheptulose 1,7-bisphosphate + 1D-myo-Inositol 1,4-bisphosphate

104686. R103800
   1D-myo-Inositol 1,3,4-trisphosphate + Betamethasone <=> 1D-myo-Inositol 1,4-bisphosphate + Dexamethasone sodium phosphate

104687. R103803
   1D-myo-Inositol 1,3,4-trisphosphate + 2-Deoxy-5-keto-D-gluconic acid <=> 1D-myo-Inositol 1,4-bisphosphate + 2-Deoxy-5-keto-D-gluconic acid 6-phosphate

104688. R103806
   1D-myo-Inositol 1,3,4-trisphosphate + D-glycero-beta-D-manno-Heptose 1-phosphate <=> 1D-myo-Inositol 1,4-bisphosphate + D-glycero-beta-D-manno-Heptose 1,7-bisphosphate

104689. R103809
   1D-myo-Inositol 1,3,4-trisphosphate + Trichloroethanol <=> 1D-myo-Inositol 1,4-bisphosphate + Triclofos

104690. R103812
   1D-myo-Inositol 1,3,4-trisphosphate + 1-Diphosinositol pentakisphosphate <=> 1D-myo-Inositol 1,4-bisphosphate + 1D-myo-Inositol 1,5-bis(diphosphate) 2,3,4,6-tetrakisphosphate

104691. R103815
   1D-myo-Inositol 1,3,4-trisphosphate + 2'-Deoxy-5-hydroxymethylcytidine-5'-diphosphate <=> 1D-myo-Inositol 1,4-bisphosphate + 2'-Deoxy-5-hydroxymethylcytidine-5'-triphosphate

104692. R103818
   1D-myo-Inositol 1,3,4-trisphosphate + Kanosamine <=> 1D-myo-Inositol 1,4-bisphosphate + Kanosamine 6-phosphate

104693. R103821
   1D-myo-Inositol 1,3,4-trisphosphate + L-Arabinose <=> D-Arabinose 5-phosphate + 1D-myo-Inositol 1,4-bisphosphate

104694. R103824
   1D-myo-Inositol 1,3,4-trisphosphate + 2(alpha-D-Mannosyl)-D-glycerate <=> 1D-myo-Inositol 1,4-bisphosphate + 2-(alpha-D-Mannosyl)-3-phosphoglycerate

104695. R103827
   1D-myo-Inositol 1,3,4-trisphosphate + 2(alpha-D-Mannosyl)-D-glycerate <=> 1D-myo-Inositol 1,4-bisphosphate + 2-O-(6-Phospho-alpha-mannosyl)-D-glycerate

104696. R103830
   1D-myo-Inositol 1,3,4-trisphosphate + 2-(beta-D-Glucosyl)-sn-glycerol <=> 1D-myo-Inositol 1,4-bisphosphate + 2-(alpha-D-Galactosyl)-sn-glycerol 3-phosphate

104697. R103833
   1D-myo-Inositol 1,3,4-trisphosphate + Anandamide <=> 1D-myo-Inositol 1,4-bisphosphate + Phospho-anandamide

104698. R103839
   1D-myo-Inositol 1,3,4-trisphosphate + 5-Fluorodeoxyuridine <=> 1D-myo-Inositol 1,4-bisphosphate + 5-Fluorodeoxyuridine monophosphate

104699. R103842
   1D-myo-Inositol 1,3,4-trisphosphate + (4S)-4,5-Dihydroxypentan-2,3-dione <=> 1D-myo-Inositol 1,4-bisphosphate + (4S)-4-Hydroxy-5-phosphonooxypentane-2,3-dione

104700. R103845
   1D-myo-Inositol 1,3,4-trisphosphate + 1-(1-Alkenyl)-sn-glycerol <=> 1D-myo-Inositol 1,4-bisphosphate + 1-(1-Alkenyl)-sn-glycero-3-phosphate

104701. R103848
   1D-myo-Inositol 1,3,4-trisphosphate + Calcium pantothenate <=> Pantothenate + 1D-myo-Inositol 1,4-bisphosphate + D-4'-Phosphopantothenate

104702. R103851
   1D-myo-Inositol 1,3,4-trisphosphate + Copper gluconate <=> D-Gluconic acid + 6-Phospho-D-gluconate + 1D-myo-Inositol 1,4-bisphosphate

104703. R103854
   1D-myo-Inositol 1,3,4-trisphosphate + Ferric gluconate <=> 2 D-Gluconic acid + 6-Phospho-D-gluconate + 1D-myo-Inositol 1,4-bisphosphate

104704. R127805
   H2O + 1-Phosphatidyl-1D-myo-inositol 4-phosphate <=> Diacylglycerol + 1D-myo-Inositol 1,4-bisphosphate

104705. R133616
   1D-myo-Inositol 1,4-bisphosphate <=> D-myo-Inositol 1,3-bisphosphate

104706. R103639
   1D-myo-Inositol 1,3,4-trisphosphate + Xanthosine <=> Xanthosine 5'-phosphate + D-myo-Inositol 1,3-bisphosphate

104707. R103642
   1D-myo-Inositol 1,3,4-trisphosphate + N-((R)-Pantothenoyl)-L-cysteine <=> D-myo-Inositol 1,3-bisphosphate + (R)-4'-Phosphopantothenoyl-L-cysteine

104708. R103645
   1D-myo-Inositol 1,3,4-trisphosphate + Nebularine <=> D-myo-Inositol 1,3-bisphosphate + Purine mononucleotide

104709. R103648
   1D-myo-Inositol 1,3,4-trisphosphate + 2-Carboxy-D-arabinitol <=> D-myo-Inositol 1,3-bisphosphate + 2-Carboxy-D-arabinitol 1-phosphate

104710. R103654
   1D-myo-Inositol 1,3,4-trisphosphate + (5')ppPur-mRNA <=> D-myo-Inositol 1,3-bisphosphate + 5'-Triphospho-[mRNA]

104711. R101850
   D-Ribulose 1,5-bisphosphate + (5')ppPur-mRNA <=> D-Ribulose 5-phosphate + 5'-Triphospho-[mRNA]

104712. R101927
   Nicotinate D-ribonucleotide + (5')ppPur-mRNA <=> Nicotinate D-ribonucleoside + 5'-Triphospho-[mRNA]

104713. R102177
   N-Acylneuraminate 9-phosphate + (5')ppPur-mRNA <=> N-Acylneuraminate + 5'-Triphospho-[mRNA]

104714. R102553
   6-Phospho-2-dehydro-D-gluconate + (5')ppPur-mRNA <=> 2-Dehydro-D-galactonate + 5'-Triphospho-[mRNA]

104715. R102798
   Dihydrostreptomycin 6-phosphate + (5')ppPur-mRNA <=> Dihydrostreptomycin + 5'-Triphospho-[mRNA]

104716. R103311
   alpha-D-Glucose 1,6-bisphosphate + (5')ppPur-mRNA <=> D-Glucose 6-phosphate + 5'-Triphospho-[mRNA]

104717. R103465
   D-Glucono-1,5-lactone 6-phosphate + (5')ppPur-mRNA <=> D-Glucono-1,5-lactone + 5'-Triphospho-[mRNA]

104718. R103655
   1D-myo-Inositol 1,3,4-trisphosphate + (5')ppPur-mRNA <=> D-myo-Inositol 3,4-bisphosphate + 5'-Triphospho-[mRNA]

104719. R103893
   [Acetyl-CoA carboxylase] phosphate + (5')ppPur-mRNA <=> Tropomyosin + 5'-Triphospho-[mRNA]

104720. R103966
   2-Acetyl-1-alkyl-sn-glycero-3-phosphate + (5')ppPur-mRNA <=> 1-Alkyl-2-acetyl-sn-glycerol + 5'-Triphospho-[mRNA]

104721. R104078
   3'-Deoxydihydrostreptomycin 6-phosphate + (5')ppPur-mRNA <=> 3'-Deoxydihydrostreptomycin + 5'-Triphospho-[mRNA]

104722. R104336
   1D-myo-Inositol 1,3,4,5-tetrakisphosphate + (5')ppPur-mRNA <=> 1D-myo-Inositol 1,3,4-trisphosphate + 5'-Triphospho-[mRNA]

104723. R103634
   1D-myo-Inositol 1,3,4-trisphosphate + Pseudouridine <=> Pseudouridine 5'-phosphate + D-myo-Inositol 3,4-bisphosphate

104724. R101680
   Pseudouridine 5'-phosphate + 5-Fluorodeoxyuridine <=> Pseudouridine + 5-Fluorodeoxyuridine monophosphate

104725. R101681
   Pseudouridine 5'-phosphate + (4S)-4,5-Dihydroxypentan-2,3-dione <=> Pseudouridine + (4S)-4-Hydroxy-5-phosphonooxypentane-2,3-dione

104726. R101682
   Pseudouridine 5'-phosphate + 1-(1-Alkenyl)-sn-glycerol <=> Pseudouridine + 1-(1-Alkenyl)-sn-glycero-3-phosphate

104727. R101385
   Orthophosphoric monoester + 1-(1-Alkenyl)-sn-glycero-3-phosphate <=> Monoterpenyl diphosphate + 1-(1-Alkenyl)-sn-glycerol

104728. R101561
   2,3-Bisphospho-D-glycerate + 1-(1-Alkenyl)-sn-glycerol <=> 3-Phospho-D-glycerate + 1-(1-Alkenyl)-sn-glycero-3-phosphate

104729. R101982
   Nicotinate D-ribonucleotide + 1-(1-Alkenyl)-sn-glycerol <=> Nicotinate D-ribonucleoside + 1-(1-Alkenyl)-sn-glycero-3-phosphate

104730. R102132
   3-Deoxy-D-manno-octulosonate + 1-(1-Alkenyl)-sn-glycero-3-phosphate <=> 3-Deoxy-D-manno-octulosonate 8-phosphate + 1-(1-Alkenyl)-sn-glycerol

104731. R102489
   Phytic acid + 1-(1-Alkenyl)-sn-glycero-3-phosphate <=> 1-Diphosinositol pentakisphosphate + 1-(1-Alkenyl)-sn-glycerol

104732. R102606
   6-Phospho-2-dehydro-D-gluconate + 1-(1-Alkenyl)-sn-glycerol <=> 2-Dehydro-D-galactonate + 1-(1-Alkenyl)-sn-glycero-3-phosphate

104733. R102862
   Dihydrostreptomycin 6-phosphate + 1-(1-Alkenyl)-sn-glycerol <=> Dihydrostreptomycin + 1-(1-Alkenyl)-sn-glycero-3-phosphate

104734. R103025
   Dihydrostreptomycin 6-phosphate + 1-(1-Alkenyl)-sn-glycero-3-phosphate <=> Dihydrostreptomycin 3'alpha,6-bisphosphate + 1-(1-Alkenyl)-sn-glycerol

104735. R102991
   Dihydrostreptomycin 6-phosphate + 3'-Deoxydihydrostreptomycin 6,3''-bis-phosphate <=> Dihydrostreptomycin 3'alpha,6-bisphosphate + 3'-Deoxydihydrostreptomycin 3''-phosphate

104736. R102992
   Dihydrostreptomycin 6-phosphate + 3'-Deoxydihydrostreptomycin 3''-phosphate <=> Dihydrostreptomycin 3'alpha,6-bisphosphate + 3'-Deoxydihydrostreptomycin

104737. R102993
   Dihydrostreptomycin 6-phosphate + N6-(delta2-Isopentenyl)-adenosine 5'-monophosphate <=> Dihydrostreptomycin 3'alpha,6-bisphosphate + Isopentenyl adenosine

104738. R102994
   Dihydrostreptomycin 6-phosphate + 1-(5'-Phosphoribosyl)-5-amino-4-imidazolecarboxamide <=> Dihydrostreptomycin 3'alpha,6-bisphosphate + Acadesine

104739. R102995
   Dihydrostreptomycin 6-phosphate + alpha-D-Galactosyl-(1,1')-sn-glycerol 3-phosphate <=> Dihydrostreptomycin 3'alpha,6-bisphosphate + 3-beta-D-Galactosyl-sn-glycerol

104740. R102996
   Dihydrostreptomycin 6-phosphate + 3'-Deoxydihydrostreptomycin 3'alpha,6-bisphosphate <=> 3'-Deoxydihydrostreptomycin 6-phosphate + Dihydrostreptomycin 3'alpha,6-bisphosphate